AGORA2 Streptococcus agalactiae FSL C1 487: Cell wall biosynthesis
Organism: Streptococcus agalactiae FSL C1 487
60 reactions and 33 genes.

- CMP + 2 proton + Plasmenylethanolamine ⇌ 1-Alkenyl-2-acylglycerol + CDP-ethanolamine(1-) in the cytosol. R07384, encoded by WP_000480022.1 or SAG0007_RS119055.
- N-Acetyl-beta-D-mannosaminyl-1,4-N-acetyl-D- glucosaminyldiphosphoundecaprenol + 45 CDPglycerol ⇌ 45 CMP + 45 proton + Prenol-45n teichoic acid in the cytosol. CDP-glycerol polyglycerophosphate glycerophosphotransferase, no gene assigned.
- 45 D-alanine + 45 ATP + Prenol-45n teichoic acid → 45 AMP + 45 Water + 45 Diphosphate + Prenol-45n teichoic acid-alanine substituted in the cytosol. D-alanine-polyphosphoribitol ligase, encoded by SAG0007_RS122725 and SAG0007_RS122740 and (SAG0007_RS122730 or dltC) and SAG0007_RS122735.
- Peptidoglycan polymer (n-1 subunits) + Prenol-45n teichoic acid-alanine substituted ⇌ glycerol teichoic acid (n=45), linked, D-ala substituted + Undecaprenyl phosphate in the cytosol. Teichoic acid D-alanine substituted export, no gene assigned.
- UDP-N-acetyl-alpha-D-glucosamine(2-) + Undecaprenyl phosphate → UMP + Undecaprenyl diphospho N-acetyl-glucosamine in the cytosol. UDP-N-acetylglucosamine:undecaprenylphosphate N-acetylglucosamine -1-phosphate transferase (EC 2.7.8.33), encoded by SAG0007_RS116625.
- Water + 30 UDP-N-acetyl-D-galactosamine(2-) + 30 UDPglucose ⇌ minor teichoic acid (acetylgalactosamine glucose phosphate, n=30) + 30 UDP + 30 UMP in the cytosol. Minor teichoic acid synthesis (n=30), no gene assigned.
- UDP-N-acetylmuramoyl-L-alanyl-gamma-D-glutamyl-L-lysyl-D-alanyl-D-alanine + Undecaprenyl phosphate → Undecaprenyl-diphospho-N-acetylmuramoyl-L-alanyl-gamma-D-glutamyl-L-lysyl-D-alanyl-D-alanine + UMP in the cytosol. phospho-N-acetylmuramoyl-pentapeptide-transferase (gamma-glutamate) (EC 2.7.8.13), encoded by WP_000480022.1 or SAG0007_RS119055.
- Undecaprenyl-diphospho-N-acetylmuramoyl-L-alanyl-gamma-D-glutamyl-L-lysyl-D-alanyl-D-alanine + UDP-N-acetyl-alpha-D-glucosamine(2-) → proton + Undecaprenyl-diphospho-N-acetylmuramoyl-(N-acetylglucosamine)-L-alanyl-gamma-D-glutamyl-L-lysyl-D-alanyl-D-alanine + UDP in the cytosol. UDP-N-acetylglucosamine-N-acetylmuramyl-(pentapeptide)pyrophosphoryl-undecaprenol N-acetylglucosamine transferase (EC 2.4.1.227), encoded by WP_000516697.1 or SAG0007_RS118690.
- ATP + Ammonium + Undecaprenyl-diphospho-N-acetylmuramoyl-(N-acetylglucosamine)-L-alanyl-gamma-D-glutamyl-L-lysyl-D-alanyl-D-alanine → ADP + proton + hydrogenphosphate + Undecaprenyl-diphospho-N-acetylmuramoyl-(N-acetylglucosamine)-L-alanyl-D-isoglutaminyl-L-lysyl-D-alanyl-D-alanine in the cytosol. glutamine synthetase (uaaGgla) (EC 6.3.1.2), encoded by SAG0007_RS122605.
- Undecaprenyl phosphate + UDP-N-acetylmuramoyl-L-alanyl-D-glutamyl-meso-2,6-diaminopimeloyl-D-alanyl-D-alanine → Undecaprenyl-diphospho-N-acetylmuramoyl-L-alanyl-D-glutamyl-meso-2,6-diaminopimeloyl-D-alanyl-D-alanine + UMP in the cytosol. phospho-N-acetylmuramoyl-pentapeptide-transferase (meso-2,6-diaminopimelate) (EC 2.7.8.13), encoded by WP_000480022.1 or SAG0007_RS119055.
- UDP-N-acetyl-alpha-D-glucosamine(2-) + Undecaprenyl-diphospho-N-acetylmuramoyl-L-alanyl-D-glutamyl-meso-2,6-diaminopimeloyl-D-alanyl-D-alanine → proton + Undecaprenyl-diphospho-N-acetylmuramoyl-(N-acetylglucosamine)-L-ala-D-glu-meso-2,6-diaminopimeloyl-D-ala-D-ala + UDP in the cytosol. UDP-N-acetylglucosamine-N-acetylmuramyl-(pentapeptide)pyrophosphoryl-undecaprenol N-acetylglucosamine transferase (EC 2.4.1.227), encoded by SAG0007_RS118690 or WP_000516697.1.
- ATP + Ammonium + Undecaprenyl-diphospho-N-acetylmuramoyl-(N-acetylglucosamine)-L-ala-D-glu-meso-2,6-diaminopimeloyl-D-ala-D-ala → ADP + proton + hydrogenphosphate + Undecaprenyl-diphospho-N-acetylmuramoyl-(N-acetylglucosamine)-L-alanyl-D-glutaminyl-meso-2,6-diaminopimeloyl-D-alanyl-D-alanine in the cytosol. glutamine synthetase (uaagmda) (EC 6.3.1.2), encoded by SAG0007_RS122605.
- Peptidoglycan polymer (n-1 subunits) + proton + Undecaprenyl-diphospho-N-acetylmuramoyl-(N-acetylglucosamine)-L-ala-D-glu-meso-2,6-diaminopimeloyl-D-ala-D-ala → Peptidoglycan polymer (n subunits) + Carbon dioxide + Undecaprenyl diphosphate in the cytosol. Peptidoglycan subunit synthesis, encoded by SAG0007_RS113420 or SAG0007_RS115350 or SAG0007_RS121525.
- Water + Undecaprenyl diphosphate → proton + hydrogenphosphate + Undecaprenyl phosphate in the cytosol. undecaprenyl-diphosphatase (EC 3.6.1.27), encoded by SAG0007_RS116615 or WP_000905327.1.
- Peptidoglycan polymer (n-1 subunits) + Prenol-45n teichoic acid-glucose substituted ⇌ glycerol teichoic acid (n=45), linked, glucose substituted + Undecaprenyl phosphate in the cytosol. Teichoic acid glucose substituted export, no gene assigned.
- Peptidoglycan polymer (n-1 subunits) + Prenol-45n teichoic acid ⇌ glycerol teichoic acid (n=45), linked, unsubstituted + Undecaprenyl phosphate in the cytosol. Teichoic acid unsubstituted export, no gene assigned.
- Prenol-45n teichoic acid + 45 UDPglucose ⇌ 45 proton + Prenol-45n teichoic acid-glucose substituted + 45 UDP in the cytosol. Polyglycerol-phosphate alpha-glucosyltransferase, no gene assigned.
- Ethanolamine → Acetaldehyde + Ammonium in the cytosol. Ethanolamine ammonia-lyase (EC 4.3.1.7), encoded by WP_000572889.1 or SAG0007_RS117625.
- Acetyl-CoA + D-Glucosamine 1-phosphate → N-Acetyl-D-glucosamine 1-phosphate + Coenzyme A + proton in the cytosol. glucosamine-1-phosphate N-acetyltransferase (EC 2.3.1.157), encoded by 1154771.3.1652_5_4.peg.
- ATP + Ammonium + Undecaprenyl-diphospho-N-acetylmuramoyl-(N-acetylglucosamine)-L-alanyl-D-glutamyl-L-lysyl-D-alanyl-D-alanine → ADP + proton + hydrogenphosphate + Undecaprenyl-diphospho-N-acetylmuramoyl-(N-acetylglucosamine)-L-alanyl-D-glutaminyl-L-lysyl-D-alanyl-D-alanine in the cytosol. glutamine synthetase (uaaAgld) (EC 6.3.1.2), encoded by SAG0007_RS122605.
- Glycerol 3-phosphate + fa6coa,Iso-C16:0 CoA Isohexadecanoyl-CoA ⇌ 1-hexadecanoyl-sn-glycerol 3-phosphate + Coenzyme A in the cytosol. Hexadecanoyl(palmitoyl)-glycerol-3-phosphate O-acyltransferase, encoded by WP_001872236.1 or (SAG0007_RS122370 and SAG0007_RS120060).
- 1,2-Diisoheptadecanoyl-sn-glycerol + UDPglucose ⇌ proton + Monoglucosyl-1,2 diisoheptadecanoylglycerol + UDP in the cytosol. isoheptadecanoyl-UDP-glucosyltransferase (monoglucosyl), no gene assigned.
- Monoglucosyl-1,2 diisoheptadecanoylglycerol + UDPglucose ⇌ Diglucosyl-1,2 diisoheptadecanoylglycerol + proton + UDP in the cytosol. isoheptadecanoyl-UDP-glucosyltransferase (diglucosyl), no gene assigned.
- 24 CDPglycerol + Diglucosyl-1,2 diisoheptadecanoylglycerol ⇌ 24 CMP + 24 proton + Isoheptadecanoyllipoteichoic acid (n=24), linked, unsubstituted in the cytosol. isoheptadecanoyl-lipoteichoic acid synthesis (n=24), linked, unsubstituted (EC 2.7.8.12), no gene assigned.
- Isoheptadecanoyllipoteichoic acid (n=24), linked, unsubstituted + 24 UDPglucose ⇌ 24 proton + Isoheptadecanoyllipoteichoic acid (n=24), linked, glucose substituted + 24 UDP in the cytosol. Isoheptadecanoyl-lipoteichoic acid synthesis n=24 linked glucose substituted, no gene assigned.
- 24 D-alanine + 24 ATP + Isoheptadecanoyllipoteichoic acid (n=24), linked, unsubstituted → 24 AMP + 24 Water + Isoheptadecanoyllipoteichoic acid (n=24), linked, D-alanine substituted + 24 Diphosphate in the cytosol. Isoheptadecanoyl-lipoteichoic acid synthesis n=24 unlinked D-alanine substituted, encoded by SAG0007_RS122725.
- Isoheptadecanoyllipoteichoic acid (n=24), linked, unsubstituted + 24 UDP-N-acetyl-alpha-D-glucosamine(2-) ⇌ 24 proton + Isoheptadecanoyllipoteichoic acid (n=24), linked, N-acetyl-D-glucosamine + 24 UDP in the cytosol. isoheptadecanoyl-lipoteichoic acid synthesis (n=24), linked, N-acetylglucosamine substituted (EC 2.7.8.-), encoded by SAG0007_RS116625.
- D-Glucosamine 1-phosphate ⇌ D-Glucosamine 6-phosphate in the cytosol. phosphoglucosamine mutase (EC 5.4.2.10), encoded by 1154771.3.1874_3.peg.
- Glycerol 3-phosphate + Stearoyl-CoA (n-C18:0CoA) → 1-octadecanoyl-sn-glycerol 3-phosphate + Coenzyme A in the cytosol. Stearoyl-glycerol-3-phosphate O-acyltransferase, encoded by WP_001872236.1 or (SAG0007_RS120060 and SAG0007_RS122370).
- 1,2-Diacyl-sn-glycerol (dioctadecanoyl, n-C18:0) + UDPglucose → proton + Monoglucosyl-1,2 distearoylglycerol + UDP in the cytosol. Stearoyl-UDP-glucosyltransferase monoglucosyl, no gene assigned.
- Monoglucosyl-1,2 distearoylglycerol + UDPglucose → Diglucosyl-1,2 distearoylglycerol + proton + UDP in the cytosol. Stearoyl-UDP-glucosyltransferase diglucosyl, no gene assigned.
- 24 CDPglycerol + Diglucosyl-1,2 distearoylglycerol ⇌ 24 CMP + 24 proton + Stearoyllipoteichoic acid (n=24), linked, unsubstituted in the cytosol. stearoyl-lipoteichoic acid synthesis (n=24), linked, unsubstituted (EC 2.7.8.12), no gene assigned.
- Stearoyllipoteichoic acid (n=24), linked, unsubstituted + 24 UDPglucose ⇌ 24 proton + Stearoyllipoteichoic acid (n=24), linked, glucose substituted + 24 UDP in the cytosol. Stearoyl-lipoteichoic acsd synthesis n=24 linked glucose substituted, no gene assigned.
- 24 D-alanine + 24 ATP + Stearoyllipoteichoic acid (n=24), linked, unsubstituted → 24 AMP + 24 Water + 24 Diphosphate + Stearoyllipoteichoic acid (n=24), linked, D-alanine substituted in the cytosol. Stearoyl-lipoteichoic acid synthesis n=24 unlinked D-alanine substituted, encoded by SAG0007_RS122725.
- Stearoyllipoteichoic acid (n=24), linked, unsubstituted + 24 UDP-N-acetyl-alpha-D-glucosamine(2-) ⇌ 24 proton + Stearoyllipoteichoic acid (n=24), linked, N-acetyl-D-glucosamine + 24 UDP in the cytosol. stearoyl-lipoteichoic acid synthesis (n=24), linked, N-acetylglucosamine substituted (EC 2.7.8.-), encoded by SAG0007_RS116625.
- Glycerol 3-phosphate + Tetradecanoyl-CoA (n-C14:0CoA) ⇌ 1-tetradecanoyl-sn-glycerol 3-phosphate + Coenzyme A in the cytosol. Tetradecanoyl-CoA(myristoyl)-glycerol-3-phosphate O-acyltransferase, encoded by WP_001872236.1 or (SAG0007_RS120060 and SAG0007_RS122370).
- dTDP-4-dehydro-6-deoxy-alpha-D-glucose(2-) → dTDP-4-dehydro-6-deoxy-L-mannose(2-) in the cytosol. DTDP-4-Dehydrorhamnose 3, 5-Epimerase (EC 5.1.3.13), encoded by WP_000139157.1 or SAG0007_RS112960.
- 24 CDPglycerol + Diglucosyl-1,2 dianteisoheptadecanoylglycerol ⇌ Anteisoheptadecanoyllipoteichoic acid (n=24), linked, unsubstituted + 24 CMP + 24 proton in the cytosol. anteisoheptadecanoyl-lipoteichoic acid synthesis (n=24), linked, unsubstituted (EC 2.7.8.12), no gene assigned.
- Anteisoheptadecanoyllipoteichoic acid (n=24), linked, unsubstituted + 24 UDPglucose ⇌ Anteisoheptadecanoyllipoteichoic acid (n=24), linked, glucose substituted + 24 proton + 24 UDP in the cytosol. Anteisoheptadecanoyl-lipoteichoic acid synthesis n=24 linked glucose substituted, no gene assigned.
- Anteisoheptadecanoyllipoteichoic acid (n=24), linked, unsubstituted + 24 D-alanine + 24 ATP → Anteisoheptadecanoyllipoteichoic acid (n=24), linked, D-alanine substituted + 24 AMP + 24 Water + 24 Diphosphate in the cytosol. Anteisoheptadecanoyl-lipoteichoic acid synthesis n=24 unlinked D-alanine substituted, encoded by SAG0007_RS122725.
- Anteisoheptadecanoyllipoteichoic acid (n=24), linked, unsubstituted + 24 UDP-N-acetyl-alpha-D-glucosamine(2-) ⇌ Anteisoheptadecanoyllipoteichoic acid (n=24), linked, N-acetyl-D-glucosamine + 24 proton + 24 UDP in the cytosol. anteisoheptadecanoyl-lipoteichoic acid synthesis (n=24), linked, N-acetylglucosamine substituted (EC 2.7.8.-), encoded by SAG0007_RS116625.
- 24 D-alanine + 24 ATP + Myristoyllipoteichoic acid (n=24), linked, unsubstituted → 24 AMP + 24 Water + Myristoyllipoteichoic acid (n=24), linked, D-alanine substituted + 24 Diphosphate in the cytosol. Myristoyl-lipoteichoic acid synthesis n=24 unlinked D-alanine substituted, encoded by SAG0007_RS122725.
- 24 D-alanine + 24 ATP + Palmitoyllipoteichoic acid (n=24), linked, unsubstituted → 24 AMP + 24 Water + Palmitoyllipoteichoic acid (n=24), linked, D-alanine substituted + 24 Diphosphate in the cytosol. Palmitoyl-lipoteichoic acid synthesis n=24 unlinked D-alanine substituted, encoded by SAG0007_RS122725.
- Anteisopentadecanoyllipoteichoic acid (n=24), linked, unsubstituted + 24 D-alanine + 24 ATP → Anteisopentadecanoyllipoteichoic acid (n=24), linked, D-alanine substituted + 24 AMP + 24 Water + 24 Diphosphate in the cytosol. Anteisopentadecanoyl-lipoteichoic acid synthesis n=24 unlinked D-alanine substituted, encoded by SAG0007_RS122725.
- 24 D-alanine + 24 ATP + Isotetradecanoyllipoteichoic acid (n=24), linked, unsubstituted → 24 AMP + 24 Water + Isotetradecanoyllipoteichoic acid (n=24), linked, D-alanine substituted + 24 Diphosphate in the cytosol. Isotetradecanoyl-lipoteichoic acid synthesis n=24 unlinked D-alanine substituted, encoded by SAG0007_RS122725.
- 24 D-alanine + 24 ATP + Isopentadecanoyllipoteichoic acid (n=24), linked, unsubstituted → 24 AMP + 24 Water + Isopentadecanoyllipoteichoic acid (n=24), linked, D-alanine substituted + 24 Diphosphate in the cytosol. Isopentadecanoyl-lipoteichoic acid synthesis n=24 unlinked D-alanine substituted, encoded by SAG0007_RS122725.
- 24 D-alanine + 24 ATP + Isohexadecanoyllipoteichoic acid (n=24), linked, unsubstituted → 24 AMP + 24 Water + Isohexadecanoyllipoteichoic acid (n=24), linked, D-alanine substituted + 24 Diphosphate in the cytosol. Isohexadecanoyl-lipoteichoic acid synthesis n=24 unlinked D-alanine substituted, encoded by SAG0007_RS122725.
- Myristoyllipoteichoic acid (n=24), linked, unsubstituted + 24 UDP-N-acetyl-alpha-D-glucosamine(2-) ⇌ 24 proton + Myristoyllipoteichoic acid (n=24), linked, N-acetyl-D-glucosamine + 24 UDP in the cytosol. myristoyl-lipoteichoic acid synthesis (n=24), linked, N-acetylglucosamine substituted (EC 2.7.8.-), encoded by SAG0007_RS116625.
- Palmitoyllipoteichoic acid (n=24), linked, unsubstituted + 24 UDP-N-acetyl-alpha-D-glucosamine(2-) ⇌ 24 proton + Palmitoyllipoteichoic acid (n=24), linked, N-acetyl-D-glucosamine + 24 UDP in the cytosol. palmitoyl-lipoteichoic acid synthesis (n=24), linked, N-acetylglucosamine substituted (EC 2.7.8.-), encoded by SAG0007_RS116625.
- Anteisopentadecanoyllipoteichoic acid (n=24), linked, unsubstituted + 24 UDP-N-acetyl-alpha-D-glucosamine(2-) ⇌ Anteisopentadecanoyllipoteichoic acid (n=24), linked, N-acetyl-D-glucosamine + 24 proton + 24 UDP in the cytosol. anteisopentadecanoyl-lipoteichoic acid synthesis (n=24), linked, N-acetylglucosamine substituted (EC 2.7.8.-), encoded by SAG0007_RS116625.
- Isotetradecanoyllipoteichoic acid (n=24), linked, unsubstituted + 24 UDP-N-acetyl-alpha-D-glucosamine(2-) ⇌ 24 proton + Isotetradecanoyllipoteichoic acid (n=24), linked, N-acetyl-D-glucosamine + 24 UDP in the cytosol. isotetradecanoyl-lipoteichoic acid synthesis (n=24), linked, N-acetylglucosamine substituted (EC 2.7.8.-), encoded by SAG0007_RS116625.
- Isopentadecanoyllipoteichoic acid (n=24), linked, unsubstituted + 24 UDP-N-acetyl-alpha-D-glucosamine(2-) ⇌ 24 proton + Isopentadecanoyllipoteichoic acid (n=24), linked, N-acetyl-D-glucosamine + 24 UDP in the cytosol. isopentadecanoyl-lipoteichoic acid synthesis (n=24), linked, N-acetylglucosamine substituted (EC 2.7.8.-), encoded by SAG0007_RS116625.
- Isohexadecanoyllipoteichoic acid (n=24), linked, unsubstituted + 24 UDP-N-acetyl-alpha-D-glucosamine(2-) ⇌ 24 proton + Isohexadecanoyllipoteichoic acid (n=24), linked, N-acetyl-D-glucosamine + 24 UDP in the cytosol. isohexadecanoyl-lipoteichoic acid synthesis (n=24), linked, N-acetylglucosamine substituted (EC 2.7.8.-), encoded by SAG0007_RS116625.
- proton + Nicotinamide adenine dinucleotide phosphate - reduced + UDP-N-acetyl-3-O-(1-carboxyvinyl)-D-glucosamine → Nicotinamide adenine dinucleotide phosphate + UDP-N-acetylmuramate in the cytosol. UDP-N-acetylenolpyruvoylglucosamine reductase (EC 1.1.1.158), encoded by murB or SAG0007_RS113160.
- L-alanine + ATP + UDP-N-acetylmuramate → ADP + proton + hydrogenphosphate + UDP-N-acetylmuramoyl-L-alanine in the cytosol. UDP-N-acetylmuramoyl-L-alanine synthetase (EC 6.3.2.8), encoded by SAG0007_RS120360.
- ATP + D-Glutamate + UDP-N-acetylmuramoyl-L-alanine → ADP + proton + hydrogenphosphate + UDP-N-acetylmuramoyl-L-alanyl-D-glutamate in the cytosol. UDP-N-acetylmuramoyl-L-alanyl-D-glutamate synthetase (EC 6.3.2.9), encoded by SAG0007_RS118685 or murD.
- ATP + L-lysine + UDP-N-acetylmuramoyl-L-alanyl-D-glutamate ⇌ ADP + proton + hydrogenphosphate + UDP-N-acetylmuramoyl-L-alanyl-alpha-D-glutamyl-L-lysine in the cytosol. UDP-N-acetylmuramoyl-L-alanyl-D-glutamate:L-lysine ligase, encoded by SAG0007_RS118475 or WP_000412415.1.
- meso-2,6-Diaminoheptanedioate + ATP + UDP-N-acetylmuramoyl-L-alanyl-D-glutamate → ADP + proton + hydrogenphosphate + UDP-N-acetylmuramoyl-L-alanyl-D-gamma-glutamyl-meso-2,6-diaminopimelate in the cytosol. UDP-N-acetylmuramoyl-L-alanyl-D-glutamyl-meso-2,6-diaminopimelate synthetase (EC 6.3.2.13), no gene assigned.
- D-Alanyl-D-alanine + ATP + UDP-N-acetylmuramoyl-L-alanyl-D-gamma-glutamyl-meso-2,6-diaminopimelate → ADP + proton + hydrogenphosphate + UDP-N-acetylmuramoyl-L-alanyl-D-glutamyl-meso-2,6-diaminopimeloyl-D-alanyl-D-alanine in the cytosol. UDP-N-acetylmuramoyl-L-alanyl-D-glutamyl-meso-2,6-diaminopimeloyl-D-alanyl-D-alanine synthetase (EC 6.3.2.15), no gene assigned.
- Farnesyl diphosphate + 8 Isopentenyl diphosphate → 8 Diphosphate + Undecaprenyl diphosphate in the cytosol. Undecaprenyl diphosphate synthase (EC 2.5.1.31), encoded by SAG0007_RS119925.

Genes: SAG0007_RS116625, SAG0007_RS122725, SAG0007_RS122740, SAG0007_RS122730, dltC, SAG0007_RS122735, SAG0007_RS118475, WP_000412415.1, WP_000480022.1, SAG0007_RS119055, WP_000572889.1, SAG0007_RS117625, 1154771.3.1652_5_4.peg, SAG0007_RS122605, WP_001872236.1, SAG0007_RS122370, SAG0007_RS120060, SAG0007_RS113420, SAG0007_RS115350, SAG0007_RS121525, 1154771.3.1874_3.peg, WP_000139157.1, SAG0007_RS112960, WP_000516697.1, SAG0007_RS118690, SAG0007_RS118685, murD, SAG0007_RS120360, murB, SAG0007_RS113160, SAG0007_RS116615, WP_000905327.1, SAG0007_RS119925